Aflatoxin biosynthesis in Streptococcus pyogenes serotype M4 (strain MGAS10750)
Subsystem of Path2Models BMID000000140608, a genome-scale metabolic model of Streptococcus pyogenes serotype M4 (strain MGAS10750). It holds 1 reaction and 4 genes.
The model assigns no subsystems; reactions are grouped by the KEGG pathway of their KEGG reaction, so a group may be only a fragment of its pathway. Arrows are two-way because the pipeline did not curate directions.

1. Acetyl-CoA:carbon-dioxide ligase (ADP-forming) (MNXR358_i), EC 6.4.1.2
   H(+) + malonyl-CoA(5-) + ADP + phosphate <=> acetyl-CoA(4-) + ATP + bicarbonate  (intracellular)
   Genes: MGAS10750_Spy1543 or MGAS10750_Spy1544 or MGAS10750_Spy1545 or MGAS10750_Spy1547

Genes: MGAS10750_Spy1543, MGAS10750_Spy1544, MGAS10750_Spy1545, MGAS10750_Spy1547